O-GLYCAN SYNTHESIS in an organism or community that the file does not name
Subsystem of reduced_model_S28 (LewisLabUCSD/iCHO3K), a genome-scale metabolic model of an organism or community that the file does not name. It holds 27 reactions and 60 genes.

- dolichyl phosphate d-mannose + protein-linked serine or threonine residue (o-glycosylation site) -> H+ + dolichyl phosphate(2-) + mser in the endoplasmic reticulum. dolichyl-beta-D-mannosyl-phosphate:protein-serine O-D-mannosyltransferase, encoded by Pomt1 and Pomt2.
- mser [endoplasmic reticulum] -> mser [Golgi apparatus]. mser transport, encoded by Sar1b or (Sar1a and Sec13 and Sec31a) or (Sec31b and Sec23a) or (Sec23b and Sec24c) or Sec24a or Sec24b or Sec24d.
- udp-n-acetyl-d-glucosamine + mser -> udp c9h11n2o12p2 + nmser in the Golgi apparatus. protein O-linked mannose N-acetylglucosaminyltransferase, encoded by Pomgnt1.
- udpgalactose + nmser -> udp c9h11n2o12p2 + (gal)1 (glcnac)1 (man)1 (ser/thr)1 in the Golgi apparatus. UDP-galactose:N-acetyl-beta-D-glucosaminylglycopeptide beta-1,4-galactosyltransferase, encoded by B4galt1 or B4galt3 or B4galt2 or B4galt5.
- udp-n-acetyl-d-glucosamine + mser -> udp c9h11n2o12p2 + n(m)ser in the endoplasmic reticulum. protein O-mannose beta-1,4-N-acetylglucosaminyltransferase, encoded by Pomgnt2.
- n(m)ser + udp-n-acetyl-d-galactosamine(2-) -> udp c9h11n2o12p2 + (galnac)1 (glcnac)1 (man)1 (ser/thr)1 in the endoplasmic reticulum. protein O-mannose beta-1,3-N-acetylgalactosaminyltransferase, encoded by B3galnt2.
- (galnac)1 (glcnac)1 (man)1 (ser/thr)1 + atp c10h12n5o13p3 -> adp c10h12n5o10p2 + (galnac)1 (glcnac)1 (man)1 (ser/thr)1-Phosphate in the endoplasmic reticulum. protein-O-mannose kinase, encoded by Pomk.
- protein-linked serine or threonine residue (o-glycosylation site) + gdp-l-fucose -> H+ + fucosyl-polypeptide + GDP in the endoplasmic reticulum. GDP-Fucose Protein O-Fucosyltransferase, encoded by Pofut1 or Pofut2.
- fucosyl-polypeptide [endoplasmic reticulum] -> fucosyl-polypeptide [Golgi apparatus]. fser transport, no gene assigned.
- udp-n-acetyl-d-glucosamine + fucosyl-polypeptide -> H+ + udp c9h11n2o12p2 + n-acetylglucosaminyl, fucosyl-polypeptide in the Golgi apparatus. UDP-D-GlcNAc:O-L-fucosylpeptide 3-beta-N-acetyl-D-glucosaminyltransferase, encoded by Lfng or Mfng or Rfng.
- udpgalactose + n-acetylglucosaminyl, fucosyl-polypeptide -> H+ + udp c9h11n2o12p2 + galactosyl, n-acetylglucosaminyl, fucosyl-polypeptide in the Golgi apparatus. UDP-galactose:N-acetyl-beta-D-glucosaminylglycopeptide beta-1,4-galactosyltransferase, encoded by B4galt1 or B4galt3 or B4galt2 or B4galt5.
- fucosyl-polypeptide + udpglucose -> H+ + udp c9h11n2o12p2 + glucosyl, fucosyl-polypeptide in the endoplasmic reticulum. UDP-glucose:O-linked fucose beta-1,3-glucosyltransferase, encoded by B3glct.
- udpgalactose + n2mser -> udp c9h11n2o12p2 + (gal)2 (glcnac)2 (man)1 (ser/thr)1 in the Golgi apparatus. UDP-galactose:N-acetyl-beta-D-glucosaminylglycopeptide beta-1,4-galactosyltransferase, encoded by B4galt1 or B4galt3 or B4galt2 or B4galt5.
- protein-linked serine or threonine residue (o-glycosylation site) + udpglucose -> udp c9h11n2o12p2 + [protein]-3-o-(beta-d-xylosyl)-l-serine in the endoplasmic reticulum. protein O-glucosyltransferase, encoded by Poglut1 or Xylt1 or Xylt2.
- [protein]-3-o-(beta-d-xylosyl)-l-serine + udp-d-xylose -> udp c9h11n2o12p2 + xylalpha(1-3)glcbeta-ser53-egf-like domain of bovine factor ix(45-87) in the endoplasmic reticulum. UDP-xylose:glucoside alpha-1,3-xylosyltransferase, encoded by Gxylt1 or Gxylt2.
- H+ + ctp c9h12n3o14p3 + d-ribitol 5-phosphate -> diphosphate + cdp-ribitol in the cytosol. D-Ribitol-5-Phosphate Cytidylyltransferase, encoded by Crppa.
- udp-n-acetyl-d-glucosamine + t antigen (core 1) -> H+ + udp c9h11n2o12p2 + core2 g in the Golgi apparatus. Core 2 acetylglucosaminyltransferase, Golgi apparatus (EC 2.4.1.102), encoded by Gcnt1 or Gcnt3 or Gcnt4.
- udp-n-acetyl-d-glucosamine + tn antigen g -> H+ + udp c9h11n2o12p2 + core3 g in the Golgi apparatus. Core 3 beta-GlcNAc-transferase, Golgi apparatus (EC 2.4.1.147), encoded by B3gnt6.
- udp-n-acetyl-d-glucosamine + core3 g -> H+ + udp c9h11n2o12p2 + core4 g in the Golgi apparatus. Core 4 beta6-GalNAc-transferase, Golgi apparatus (EC 2.4.1.148), encoded by Gcnt3.
- udp-n-acetyl-d-glucosamine + tn antigen g -> H+ + udp c9h11n2o12p2 + core6 g in the Golgi apparatus. Core 6 beta-GlcNAc-transferase A, Golgi apparatus, encoded by Gcnt1.
- udpgalactose + core6 g -> H+ + udp c9h11n2o12p2 + f1alpha in the Golgi apparatus. N-acetylgalactosamine 4-beta-galactosyltransferase, Golgi apparatus, encoded by B4galt5.
- udp-n-acetyl-d-galactosamine + protein-linked serine or threonine residue (o-glycosylation site) -> H+ + udp c9h11n2o12p2 + tn antigen g in the Golgi apparatus. GalNAc transferase, Golgi apparatus, encoded by Galnt6 or Galnt1 or Galnt2 or Galnt13 or Galnt8 or Galnt7 or Galnt15 or Galnt3 or Galnt9 or Galnt10 or Galnt5 or Galnt11 or Galnt12 or LOC100765247 or Galnt14 or Galnt18 or Galnt16 or Galnt17 or Galntl6.
- udp-n-acetyl-d-glucosamine + tn antigen g -> udp c9h11n2o12p2 + (galnac)1 (glcnac)1 (ser/thr)1 in the Golgi apparatus. Beta-1, 3-Galactosyl-O-Glycosyl-Glycoprotein Beta-1, 6-N-Acetylglucosaminyltransferase, encoded by Gcnt3 or Gcnt4 or Gcnt1.
- udpgalactose + (galnac)1 (glcnac)1 (ser/thr)1 -> udp c9h11n2o12p2 + (gal)1 (galnac)1 (glcnac)1 (ser/thr)1 in the Golgi apparatus. HMR 7181, encoded by B4galt5.
- udpgalactose + tn antigen g -> H+ + udp c9h11n2o12p2 + t antigen (core 1) in the Golgi apparatus. N-acetylgalactosamine 3-beta-galactosyltransferase, Golgi apparatus (EC 2.4.1.122), encoded by C1galt1.
- udp-n-acetyl-d-glucosamine + protein-linked serine or threonine residue (o-glycosylation site) -> H+ + udp c9h11n2o12p2 + bigg id not found in bigg in the Golgi apparatus. GlcNAc transferase, Golgi apparatus, encoded by Eogt or Ogt.
- h2o + bigg id not found in bigg -> protein-linked serine or threonine residue (o-glycosylation site) + n-acetyl-d-glucosamine in the Golgi apparatus. O-GlcNAcase, encoded by Oga.

Genes: Gcnt1, Gcnt3, Gcnt4, B3gnt6, Galnt6, Galnt1, Galnt2, Galnt13, Galnt8, Galnt7, Galnt15, Galnt3, Galnt9, Galnt10, Galnt5, Galnt11, Galnt12, LOC100765247, Galnt14, Galnt18, Galnt16, Galnt17, Galntl6, B4galt5, C1galt1, Pomt1, Pomt2, Pofut1, Pofut2, Eogt, Ogt, B4galt1, B4galt3, B4galt2, Gxylt1, Gxylt2, Sar1b, Sar1a, Sec13, Sec31a, Sec31b, Sec23a, Sec23b, Sec24c, Sec24a, Sec24b, Sec24d, Lfng, Mfng, Rfng, Oga, Poglut1, Xylt1, Xylt2, B3galnt2, Pomgnt1, Pomgnt2, Pomk, Crppa, B3glct